Chondroitin sulfate degradation in Homo sapiens
Subsystem of Generic genome-scale metabolic model of Homo sapiens (QuantitativeBiology/ai-hackathon-humangem), a genome-scale metabolic model of Homo sapiens. It holds 44 reactions and 16 genes.

- chondroitin sulfate A (GalNAc4S-GlcA) proteoglycan + H2O => [protein]-L-serine + chondroitin sulfate A (GalNAc4S-GlcA), free chain in the lysosome. chondroitin sulfate A (GalNAc4S-GlcA) proteoglycan hydrolysis, no gene assigned.
- chondroitin sulfate A (GalNAc4S-GlcA), free chain + H2O => chondroitin sulfate A (GalNAc4S-GlcA), degradation product 1 + H+ + sulfate in the lysosome. arylsulfatase B (chondroitin sulfate A (GalNAc4S-GlcA), free chain) (EC 3.1.6.12), encoded by ARSB.
- chondroitin sulfate A (GalNAc4S-GlcA), degradation product 1 + H2O => chondroitin sulfate A (GalNAc4S-GlcA), degradation product 2 + N-acetylgalactosamine in the lysosome. beta-N-acetylhexosaminidase (chondroitin sulfate A) (EC 3.2.1.52), encoded by HEXB or HEXD or HEXA.
- chondroitin sulfate A (GalNAc4S-GlcA), degradation product 2 + H2O => chondroitin sulfate A (GalNAc4S-GlcA), degradation product 3 + glucuronate in the lysosome. beta-glucuronidase (chondroitin sulfate A) (EC 3.2.1.31), encoded by KL or GUSB.
- chondroitin sulfate A (GalNAc4S-GlcA), degradation product 3 + H2O => chondroitin sulfate A (GalNAc4S-GlcA), degradation product 4 + H+ + sulfate in the lysosome. arylsulfatase B (chondroitin sulfate A (GalNAc4S-GlcA), degradation product 3) (EC 3.1.6.12), encoded by ARSB.
- chondroitin sulfate A (GalNAc4S-GlcA), degradation product 4 + H2O => chondroitin sulfate A (GalNAc4S-GlcA), degradation product 5 + N-acetylgalactosamine in the lysosome. hyaluronoglucosaminidase (chondroitin sulfate A) (EC 3.2.1.35, 3.2.1.52), encoded by HEXB or HYAL2 or HYAL4 or SPAM1 or HYAL1 or HEXD or HYAL3 or HEXA.
- chondroitin sulfate A (GalNAc4S-GlcA), degradation product 5 + 4 H2O => D-xylose + 2 galactose + glucuronate + H+ + sulfate in the lysosome. chondroitin sulfate A (GalNAc4S-GlcA), degradation product 5 hydrolysis, no gene assigned.
- chondroitin sulfate A (GalNAc4S-GlcA), free chain + 2 H2O => chondroitin sulfate A (GalNAc4S-GlcA), degradation product 2 + H+ + N-acetylgalactosamine + sulfate in the lysosome. hyaluronoglucosaminidase (chondroitin sulfate A (GalNAc4S-GlcA), free chain) (EC 3.2.1.35, 3.2.1.52), encoded by HEXB or HYAL2 or HYAL4 or HYAL1 or HEXD or HYAL3 or HEXA.
- chondroitin sulfate B - dermatan sulfate (IdoA2S-GalNAc4S) proteoglycan + H2O => [protein]-L-serine + chondroitin sulfate B - dermatan sulfate (IdoA2S-GalNAc4S), free chain in the lysosome. chondroitin sulfate B - dermatan... hydrolysis, no gene assigned.
- chondroitin sulfate B - dermatan sulfate (IdoA2S-GalNAc4S), free chain + H2O => chondroitin sulfate B - dermatan sulfate (IdoA2S-GalNAc4S), degradation product 1 + H+ + sulfate in the lysosome. arylsulfatase B (EC 3.1.6.12), encoded by ARSB.
- chondroitin sulfate B - dermatan sulfate (IdoA2S-GalNAc4S), degradation product 1 + H2O => chondroitin sulfate B - dermatan sulfate (IdoA2S-GalNAc4S), degradation product 2 + N-acetylgalactosamine in the lysosome. beta-N-acetylhexosaminidase (EC 3.2.1.52), encoded by HEXB or HEXD or HEXA.
- chondroitin sulfate B - dermatan sulfate (IdoA2S-GalNAc4S), degradation product 2 + H2O => chondroitin sulfate B - dermatan sulfate (IdoA2S-GalNAc4S), degradation product 3 + H+ + sulfate in the lysosome. iduronate 2-sulfatase (EC 3.1.6.13), encoded by IDS.
- chondroitin sulfate B - dermatan sulfate (IdoA2S-GalNAc4S), degradation product 3 + H2O => chondroitin sulfate A (GalNAc4S-GlcA), degradation product 3 + L-iduronic acid in the lysosome. alpha-L-iduronidase (EC 3.2.1.76), encoded by IDUA.
- chondroitin sulfate B - dermatan sulfate (IdoA2S-GalNAc4S), free chain + 2 H2O => chondroitin sulfate B - dermatan sulfate (IdoA2S-GalNAc4S), degradation product 2 + H+ + N-acetylgalactosamine + sulfate in the lysosome. hyaluronoglucosaminidase (EC 3.2.1.35, 3.2.1.52), encoded by HEXB or HYAL2 or HYAL4 or SPAM1 or HYAL1 or HEXD or HYAL3 or HEXA.
- chondroitin sulfate C (GalNAc6S-GlcA) proteoglycan + H2O => [protein]-L-serine + chondroitin sulfate C (GalNAc6S-GlcA), free chain in the lysosome. chondroitin sulfate C (GalNAc6S-GlcA) proteoglycan hydrolysis, no gene assigned.
- chondroitin sulfate C (GalNAc6S-GlcA), free chain + H2O => chondroitin sulfate C (GalNAc6S-GlcA), degradation product 1 + H+ + sulfate in the lysosome. N-acetylgalactosamine-6-sulfatase (chondroitin sulfate C) (EC 3.1.6.4, 3.2.1.18, 3.2.1.23, 3.4.16.5), encoded by CTSA and GALNS and GLB1.
- chondroitin sulfate C (GalNAc6S-GlcA), degradation product 1 + H2O => chondroitin sulfate C (GalNAc6S-GlcA), degradation product 2 + N-acetylgalactosamine in the lysosome. beta-N-acetylhexosaminidase (chondroitin sulfate C) (EC 3.2.1.52), encoded by HEXB or HEXD or HEXA.
- chondroitin sulfate C (GalNAc6S-GlcA), degradation product 2 + H2O => chondroitin sulfate C (GalNAc6S-GlcA), degradation product 3 + glucuronate in the lysosome. beta-glucuronidase (chondroitin sulfate C) (EC 3.2.1.31), encoded by KL or GUSB.
- chondroitin sulfate C (GalNAc6S-GlcA), degradation product 3 + H2O => chondroitin sulfate C (GalNAc6S-GlcA), degradation product 4 + H+ + sulfate in the lysosome. N-acetylgalactosamine-6-sulfatase (chondroitin sulfate C...) (EC 3.1.6.4, 3.2.1.18, 3.2.1.23, 3.4.16.5), encoded by CTSA and GALNS and GLB1.
- chondroitin sulfate C (GalNAc6S-GlcA), degradation product 4 + H2O => chondroitin sulfate C (GalNAc6S-GlcA), degradation product 5 + N-acetylgalactosamine in the lysosome. beta-N-acetylhexosaminidase (chondroitin sulfate C) (EC 3.2.1.52), encoded by HEXB or HEXD or HEXA.
- chondroitin sulfate C (GalNAc6S-GlcA), degradation product 5 + 4 H2O => D-xylose + 2 galactose + glucuronate + H+ + sulfate in the lysosome. chondroitin sulfate C (GalNAc6S-GlcA), degradation product 5 hydrolysis, no gene assigned.
- chondroitin sulfate C (GalNAc6S-GlcA), degradation product 3 + 2 H2O => chondroitin sulfate C (GalNAc6S-GlcA), degradation product 5 + H+ + N-acetylgalactosamine + sulfate in the lysosome. beta-N-acetylhexosaminidase (chondroitin sulfate C) (EC 3.2.1.52), encoded by HEXB or HEXD or HEXA.
- chondroitin sulfate C (GalNAc6S-GlcA), free chain + 2 H2O => chondroitin sulfate C (GalNAc6S-GlcA), degradation product 2 + H+ + N-acetylgalactosamine + sulfate in the lysosome. beta-N-acetylhexosaminidase (chondroitin sulfate C (GalNAc6S-GlcA), free chain) (EC 3.2.1.52), encoded by HEXB or HEXD or HEXA.
- chondroitin sulfate D (GlcNAc6S-GlcA2S) proteoglycan + H2O => [protein]-L-serine + chondroitin sulfate D (GlcNAc6S-GlcA2S), free chain in the lysosome. chondroitin sulfate D (GlcNAc6S-GlcA2S) proteoglycan hydrolysis, no gene assigned.
- chondroitin sulfate D (GlcNAc6S-GlcA2S), free chain + H2O => chondroitin sulfate D (GlcNAc6S-GlcA2S), degradation product 1 + H+ + sulfate in the lysosome. N-acetylgalactosamine-6-sulfatase (chondroitin sulfate D) (EC 3.1.6.4, 3.2.1.18, 3.2.1.23, 3.4.16.5), encoded by CTSA and GALNS and GLB1.
- chondroitin sulfate D (GlcNAc6S-GlcA2S), degradation product 1 + H2O => chondroitin sulfate D (GlcNAc6S-GlcA2S), degradation product 2 + N-acetylgalactosamine in the lysosome. beta-N-acetylhexosaminidase (chondroitin sulfate D...) (EC 3.2.1.52), encoded by HEXB or HEXD or HEXA.
- chondroitin sulfate D (GlcNAc6S-GlcA2S), degradation product 2 + H2O => chondroitin sulfate D (GlcNAc6S-GlcA2S), degradation product 3 + H+ + sulfate in the lysosome. chondroitin sulfate D (GlcNAc6S-GlcA2S), degradation product 2 hydrolysis, no gene assigned.
- chondroitin sulfate D (GlcNAc6S-GlcA2S), degradation product 3 + H2O => chondroitin sulfate D (GlcNAc6S-GlcA2S), degradation product 4 + glucuronate in the lysosome. beta-glucuronidase (chondroitin sulfate D) (EC 3.2.1.31), encoded by KL or GUSB.
- chondroitin sulfate D (GlcNAc6S-GlcA2S), degradation product 4 + H2O => chondroitin sulfate D (GlcNAc6S-GlcA2S), degradation product 5 + H+ + sulfate in the lysosome. N-acetylgalactosamine-6-sulfatase (chondroitin sulfate D...) (EC 3.1.6.4, 3.2.1.18, 3.2.1.23, 3.4.16.5), encoded by CTSA and GALNS and GLB1.
- chondroitin sulfate D (GlcNAc6S-GlcA2S), degradation product 5 + H2O => chondroitin sulfate D (GlcNAc6S-GlcA2S), degradation product 6 + N-acetylgalactosamine in the lysosome. beta-N-acetylhexosaminidase (chondroitin sulfate D...) (EC 3.2.1.52), encoded by HEXB or HEXD or HEXA.
- chondroitin sulfate D (GlcNAc6S-GlcA2S), degradation product 6 + H2O => chondroitin sulfate C (GalNAc6S-GlcA), degradation product 5 + H+ + sulfate in the lysosome. chondroitin sulfate D (GlcNAc6S-GlcA2S), degradation product 6 hydrolysis, no gene assigned.
- chondroitin sulfate D (GlcNAc6S-GlcA2S), degradation product 4 + 2 H2O => chondroitin sulfate D (GlcNAc6S-GlcA2S), degradation product 6 + H+ + N-acetylgalactosamine + sulfate in the lysosome. beta-N-acetylhexosaminidase (chondroitin sulfate D...) (EC 3.2.1.52), encoded by HEXB or HEXD or HEXA.
- chondroitin sulfate D (GlcNAc6S-GlcA2S), free chain + 2 H2O => chondroitin sulfate D (GlcNAc6S-GlcA2S), degradation product 2 + H+ + N-acetylgalactosamine + sulfate in the lysosome. beta-N-acetylhexosaminidase (chondroitin sulfate D) (EC 3.2.1.52), encoded by HEXB or HEXD or HEXA.
- chondroitin sulfate E (GalNAc4,6diS-GlcA) proteoglycan + H2O => [protein]-L-serine + chondroitin sulfate E (GalNAc4,6diS-GlcA), free chain in the lysosome. chondroitin sulfate E (GalNAc4,6diS-GlcA) proteoglycan hydrolysis, no gene assigned.
- chondroitin sulfate E (GalNAc4,6diS-GlcA), free chain + H2O => chondroitin sulfate E (GalNAc4,6diS-GlcA), degradation product 1 + H+ + sulfate in the lysosome. arylsulfatase B (chondroitin sulfate E (GalNAc4,6diS-GlcA), free chain) (EC 3.1.6.12), encoded by ARSB.
- chondroitin sulfate E (GalNAc4,6diS-GlcA), degradation product 1 + H2O => chondroitin sulfate E (GalNAc4,6diS-GlcA), degradation product 2 + H+ + sulfate in the lysosome. N-acetylgalactosamine-6-sulfatase (chondroitin sulfate E...) (EC 3.1.6.4, 3.2.1.18, 3.2.1.23, 3.4.16.5), encoded by CTSA and GALNS and GLB1.
- chondroitin sulfate E (GalNAc4,6diS-GlcA), degradation product 2 + H2O => chondroitin sulfate E (GalNAc4,6diS-GlcA), degradation product 3 + N-acetylgalactosamine in the lysosome. beta-N-acetylhexosaminidase (chondroitin sulfate E...) (EC 3.2.1.52), encoded by HEXB or HEXD or HEXA.
- chondroitin sulfate E (GalNAc4,6diS-GlcA), degradation product 3 + H2O => chondroitin sulfate E (GalNAc4,6diS-GlcA), degradation product 4 + glucuronate in the lysosome. beta-glucuronidase (chondroitin sulfate E) (EC 3.2.1.31), encoded by KL or GUSB.
- chondroitin sulfate E (GalNAc4,6diS-GlcA), degradation product 4 + 3 H2O => chondroitin sulfate E (GalNAc4,6diS-GlcA), degradation product 7 + 2 H+ + N-acetylgalactosamine + 2 sulfate in the lysosome. beta-N-acetylhexosaminidase (chondroitin sulfate E...) (EC 3.2.1.52), encoded by HEXB or HEXD or HEXA.
- chondroitin sulfate E (GalNAc4,6diS-GlcA), degradation product 7 + 5 H2O => D-xylose + 2 galactose + glucuronate + 2 H+ + 2 sulfate in the lysosome. chondroitin sulfate E (GalNAc4,6diS-GlcA), degradation product 7 hydrolysis, no gene assigned.
- chondroitin sulfate E (GalNAc4,6diS-GlcA), degradation product 4 + H2O => chondroitin sulfate E (GalNAc4,6diS-GlcA), degradation product 5 + H+ + sulfate in the lysosome. arylsulfatase B (chondroitin sulfate E) (EC 3.1.6.12), encoded by ARSB.
- chondroitin sulfate E (GalNAc4,6diS-GlcA), degradation product 5 + H2O => chondroitin sulfate E (GalNAc4,6diS-GlcA), degradation product 6 + H+ + sulfate in the lysosome. carboxypeptidase C (chondroitin sulfate E) (EC 3.4.16.5, 3.2.1.35, 3.1.6.4, 3.2.1.23), encoded by CTSA or HYAL2 or HYAL4 or SPAM1 or HYAL1 or GALNS or GLB1 or HYAL3.
- chondroitin sulfate E (GalNAc4,6diS-GlcA), degradation product 6 + H2O => chondroitin sulfate E (GalNAc4,6diS-GlcA), degradation product 7 + N-acetylgalactosamine in the lysosome. beta-N-acetylhexosaminidase (chondroitin sulfate E...) (EC 3.2.1.52), encoded by HEXB or HEXD or HEXA.
- chondroitin sulfate E (GalNAc4,6diS-GlcA), free chain + 3 H2O => chondroitin sulfate E (GalNAc4,6diS-GlcA), degradation product 3 + 2 H+ + N-acetylgalactosamine + 2 sulfate in the lysosome. hyaluronoglucosaminidase (chondroitin sulfate E (GalNAc4,6diS-GlcA), free chain) (EC 3.2.1.35, 3.2.1.52), encoded by HEXB or HYAL2 or HYAL4 or SPAM1 or HYAL1 or HEXD or HYAL3 or HEXA.

Genes: ARSB, HEXB, HYAL2, HYAL4, HYAL1, HEXD, HYAL3, HEXA, KL, GUSB, SPAM1, IDS, IDUA, CTSA, GALNS, GLB1